Pathway: Phenazine biosynthesis - Amycolatopsis sp. AA4
KEGG pathway amyc00405
Organism: Amycolatopsis sp. AA4 (Prokaryotes > Bacteria > Actinomycetota > Amycolatopsis)
Projected from a reference pathway through KEGG orthologs, so not all of it need apply to this organism.
Class: Metabolism > Biosynthesis of other secondary metabolites

[Reactions]
* Chorismate => 2-Amino-2-deoxyisochorismate. 2-Amino-2-deoxyisochorismate + L-Glutamate <=> Chorismate + L-Glutamine (R08956, EC 2.6.1.86). Catalysed by 2-amino-4-deoxychorismate synthase: CU254_36715.
* 2-Amino-2-deoxyisochorismate => (5S,6S)-6-Amino-5-hydroxycyclohexa-1,3-diene-1-carboxylate. 2-Amino-2-deoxyisochorismate + H2O <=> (5S,6S)-6-Amino-5-hydroxycyclohexa-1,3-diene-1-carboxylate + Pyruvate (R11463, EC 3.3.2.15). Catalysed by trans-2,3-dihydro-3-hydroxyanthranilic acid synthase: CU254_36750.
* 5-Methylphenazine-1-carboxylate => Pyocyanine. 5-Methylphenazine-1-carboxylate + NADH + Oxygen <=> Pyocyanine + NAD+ + CO2 + H2O (R11346, EC 1.14.13.218). Catalysed by 5-methylphenazine-1-carboxylate 1-monooxygenase: CU254_21595.
* Chorismate => Anthranilate. Chorismate + L-Glutamine <=> Anthranilate + Pyruvate + L-Glutamate (R00986, EC 4.1.3.27). Catalysed by anthranilate synthase component I: CU254_09320.
* Phenazine-1-carboxylate => 1-Hydroxyphenazine. Phenazine-1-carboxylate + NADH + Oxygen + H+ <=> 1-Hydroxyphenazine + NAD+ + CO2 + H2O (R11578, EC 1.14.13.218). Catalysed by 5-methylphenazine-1-carboxylate 1-monooxygenase: CU254_21595.
